Chlorocyclohexane and chlorobenzene degradation in Prevotella amnii DSM 23384 = JCM 14753
Subsystem of 1122979.3 (emmamglass/bacterialvaginosis_interactions), a genome-scale metabolic model of Prevotella amnii DSM 23384 = JCM 14753. It holds 5 reactions and 1 gene.
The model file names no subsystems; reactions are grouped by the subsystem or pathway that their identifiers have in BiGG, VMH, KEGG or MetaCyc, so a group may be only a fragment of its pathway.
Gene identifiers with a prefix, such as thc:TCCBUS3UF1_17280, appear to be sequence matches in KEGG and can belong to other species.

reaction | equation | compartment | EC | gene rule | PMID
4-carboxymethylenebut-2-en-4-olide lactonohydrolase | trans-4-Carboxymethylenebut-2-en-4-olide + H2O <-> Maleylacetate + H+ | cytosol | 3.1.1.45 | thc:TCCBUS3UF1_17280 | -
4-Carboxymethylenebut-2-en-4-olide lactonohydrolase | 4-Carboxymethylenebut-2-en-4-olide + H2O <-> H+ + Maleylacetate | cytosol | 3.1.1.45 | thc:TCCBUS3UF1_17280 | -
4-carboxymethylenebut-2-en-4-olide lactonohydrolase | 2,5-Dichloro-carboxymethylenebut-2-en-4-olide + H2O -> 2,5-Dichloro-4-oxohex-2-enedioate + H+ | cytosol | 3.1.1.45 | thc:TCCBUS3UF1_17280 | -
2,3,5-trichlorodienelactone lactonohydrolase | 2,3,5-Trichlorodienelactone + H2O -> 2,3,5-Trichloromaleylacetate + H+ | cytosol | 3.1.1.45 | thc:TCCBUS3UF1_17280 | -
Protoanemonin lactonohydrolase | Protoanemonin + H2O <-> cis-Acetylacrylate + H+ | cytosol | 3.1.1.45 | thc:TCCBUS3UF1_17280 | -